Methane metabolism in Escherichia coli 1 2264
Subsystem of AGORA2 Escherichia coli 1 2264, a genome-scale metabolic model of Escherichia coli 1 2264, version 2.01. It holds 5 reactions and 6 genes.

1. 6-phospho-3-hexuloisomerase (6P3HXI), EC 5.3.1.27
   D-arabino-6-Phospho-hex-3-ulose <=> D-Fructose 6-phosphate  (cytosol)
   Genes: EC12264_RS16660 or WP_001149592.1

2. alpha,beta-Dihydroxyethyl-TPP:formaldehyde glycolaldehydetransferase (FALDGAT)
   alpha,beta-Dihydroxyethyl-ThDP + formaldehyde <=> glycerone + H+ + Thiamine diphosphate  (cytosol)
   Genes: WP_000006806.1

3. D-Xylulose-5-phosphate:formaldehyde glycolaldehydetransferase (X5PGAT)
   formaldehyde + D-xylulose 5-phosphate(2-) <=> glycerone + Glyceraldehyde 3-phosphate  (cytosol)
   Genes: WP_000006806.1

4. formaldehyde dehydrogenase (FALDH2), EC 1.1.1, 1.1.1.284
   hydroxymethylglutathione + NAD+ <=> S-formylglutathionate(1-) + H+ + NADH  (cytosol)
   Genes: WP_000842102.1 or EC12264_RS21295

5. S-(hydroxymethyl)glutathione:NADP+ oxidoreductase (SHMGTyOX), EC 1.1.1.284
   S-(hydroxymethyl)glutathione(1-) + NADP+ <=> S-formylglutathionate(1-) + H+ + NADPH  (cytosol)
   Genes: WP_000646150.1 or (EC12264_RS21295 or WP_000842102.1)